draftMeliloti (diCenzo-GC/Tn-Core): Purine metabolism
Organism: an organism or community that the file does not name
70 reactions and 106 genes.
The model file names no subsystems; reactions are grouped by the subsystem or pathway that their identifiers have in BiGG, VMH, KEGG or MetaCyc, so a group may be only a fragment of its pathway.

1. guanosine 3 5 bisdiphosphate 3 diphosphohydrolase, EC 3.1.7.2
   H2O + Guanosine 3',5'-bis(diphosphate) → PPi + GDP  (cytosol)
   Genes: smc02659
   Note: PROTEIN_ASSOCIATION:smc02659

2. ATP:AMP phosphotransferase, EC 2.7.4.3
   H+ + ATP + AMP ⇌ 2 ADP  (cytosol)
   Genes: smc01288
   Note: PROTEIN_ASSOCIATION:smc01288

3. (S)(+)-Allantoin racemase, EC 5.1.99.3
   Allantoin ⇌ (R)-Allantoin  (cytosol)
   Genes: sma1652
   Note: PROTEIN_ASSOCIATION:sma1652

4. AMP phosphoribohydrolase, EC 3.2.2.4
   H2O + AMP ⇌ ribose-5-phosphate + Adenine  (cytosol)
   Genes: smc02386
   Note: PROTEIN_ASSOCIATION:smc02386

5. Adenine aminohydrolase, EC 3.5.4.2
   H+ + H2O + Adenine → HYXN + NH3  (cytosol)
   Genes: sma1718 or sma1715 or smc01533 or smb21278
   Note: PROTEIN_ASSOCIATION:(sma1718 or sma1715 or smc01533 or smb21278)

6. IMP diphosphate phospho D ribosyltransferase, EC 2.4.2.8
   PRPP + HYXN → PPi + H+ + IMP  (cytosol)
   Genes: smc00719
   Note: PROTEIN_ASSOCIATION:smc00719

7. IMP:L-aspartate ligase (GDP-forming), EC 6.3.4.4
   IMP + L-Aspartate + GTP → 2 H+ + Phosphate + GDP + Adenylosuccinate  (cytosol)
   Genes: smc00643
   Note: PROTEIN_ASSOCIATION:smc00643

8. N6 1 2 dicarboxyethylAMP AMP lyase fumarate forming, EC 4.3.2.2
   Adenylosuccinate ⇌ Fumarate + AMP  (cytosol)
   Genes: smc00508 or smc00508
   Note: PROTEIN_ASSOCIATION:(smc00508 or smc00508)

9. 1 5 Phosphoribosyl 5 amino 4 N succinocarboxamide imidazole AMP lyase, EC 4.3.2.2
   SAICAR ⇌ H+ + Fumarate + AICAR  (cytosol)
   Genes: smc00508 or smc00508
   Note: PROTEIN_ASSOCIATION:(smc00508 or smc00508)

10. 10 Formyltetrahydrofolate 5 phosphoribosyl 5 amino 4 imidazolecarboxamide formyltransferase, EC 2.1.2.3
   10-Formyltetrahydrofolate + AICAR ⇌ Tetrahydrofolate + FAICAR  (cytosol)
   Genes: smc04088 and smc04088
   Note: PROTEIN_ASSOCIATION:(smc04088 and smc04088)

11. 10 Formyltetrahydrofolate 5 phosphoribosylglycinamide formyltransferase, EC 2.1.2.2
   10-Formyltetrahydrofolate + GAR ⇌ H+ + Tetrahydrofolate + N-Formyl-GAR  (cytosol)
   Genes: smc00614 or smc00614
   Note: PROTEIN_ASSOCIATION:(smc00614 or smc00614)

12. 5 Phosphoribosylformylglycinamide L glutamine amido ligase ADP forming, EC 6.3.5.3
   ATP + H2O + L-Glutamine + N-Formyl-GAR → H+ + ADP + Phosphate + L-Glutamate + 5'-Phosphoribosylformylglycinamidine  (cytosol)
   Genes: smc00493 and smc00488 and smc00494
   Note: PROTEIN_ASSOCIATION:(smc00493 and smc00488 and smc00494)

13. 2 Formamido N1 5 phosphoribosylacetamidine cyclo ligase ADP forming, EC 6.3.3.1
   ATP + 5'-Phosphoribosylformylglycinamidine ⇌ H+ + ADP + Phosphate + AIR  (cytosol)
   Genes: smc00615 or smc00615
   Note: PROTEIN_ASSOCIATION:(smc00615 or smc00615)

14. IMP 1,2-hydrolase (decyclizing), EC 2.1.2.3, 3.5.4.10
   IMP + H2O ⇌ FAICAR  (cytosol)
   Genes: smc04088 and smc04088
   Note: PROTEIN_ASSOCIATION:(smc04088 and smc04088)

15. Inosine 5'-monophosphate phosphohydrolase, EC 3.1.3.5, 3.1.3.99
   IMP + H2O → Phosphate + Inosine  (cytosol)
   Genes: smc04018
   Note: PROTEIN_ASSOCIATION:smc04018

16. inosine phosphate alpha D ribosyltransferase, EC 2.4.2.1, 2.4.2.15
   Phosphate + Inosine ⇌ HYXN + Ribose 1-phosphate  (cytosol)
   Genes: smc00850 or smc04123
   Note: PROTEIN_ASSOCIATION:(smc00850 or smc04123)

17. hypoxanthine NAD plus oxidoreductase, EC 1.17.1.4
   HYXN + H2O + NAD ⇌ H+ + NADH + XAN  (cytosol)
   Genes: (sma2351 or smb21338 or smb20396 or smb21557) or (smb20846 or sma2037 or smb20132 or smb21287) or (smb21011 or sma2041 or smb21286 or smb20130) or (smb21286 or sma5011 or smb21011 or smb20131)
   Note: PROTEIN_ASSOCIATION:((sma2351 or smb21338 or smb20396 or smb21557) or (smb20846 or sma2037 or smb20132 or smb21287) or (smb21011 or sma2041 or smb21286 or smb20130) or (smb21286 or sma5011 or smb21011 or smb20131))

18. xanthine:NAD+ oxidoreductase, EC 1.1.1.204, 1.17.1.4
   H2O + NAD + XAN → H+ + NADH + Urate  (cytosol)
   Genes: (sma2351 or smb21338 or smb20396 or smb21557) or ((smb21011 or smb21286 or sma2041 or smb20130) and (smb20132 or smb21287 or smb20846 or sma2037) and (sma5011 or smb20131 or smb21011 or smb21286))
   Note: PROTEIN_ASSOCIATION:((sma2351 or smb21338 or smb20396 or smb21557) or ((smb21011 or smb21286 or sma2041 or smb20130) and (smb20132 or smb21287 or smb20846 or sma2037) and (sma5011 or smb20131 or smb21011 or smb21286)))

19. Xanthosine ribohydrolase, EC 3.2.2.1, 3.2.2.8
   H2O + Xanthosine ⇌ XAN + D-Ribose  (cytosol)
   Genes: smb21277 or smc01105 or smc03175
   Note: PROTEIN_ASSOCIATION:(smb21277 or smc01105 or smc03175)

20. Adenosine ribohydrolase, EC 3.2.2.1, 3.2.2.7, 3.2.2.8
   H2O + Adenosine ⇌ Adenine + D-Ribose  (cytosol)
   Genes: (smc03175 or smb21277 or smc01105) or smc02755
   Note: PROTEIN_ASSOCIATION:((smc03175 or smb21277 or smc01105) or smc02755)

21. Inosine ribohydrolase, EC 3.2.2.1, 3.2.2.2, 3.2.2.8
   H2O + Inosine ⇌ HYXN + D-Ribose  (cytosol)
   Genes: smc01105 or smb21277 or smc03175
   Note: PROTEIN_ASSOCIATION:(smc01105 or smb21277 or smc03175)

22. Guanosine ribohydrolase, EC 3.2.2.1, 3.2.2.8
   H2O + Guanosine ⇌ D-Ribose + Guanine  (cytosol)
   Genes: smc03175 or smc01105 or smb21277
   Note: PROTEIN_ASSOCIATION:(smc03175 or smc01105 or smb21277)

23. guanosine phosphate alpha D ribosyltransferase, EC 2.4.2.1, 2.4.2.15
   Phosphate + Guanosine ⇌ Ribose 1-phosphate + Guanine  (cytosol)
   Genes: smc00850 or smc04123
   Note: PROTEIN_ASSOCIATION:(smc00850 or smc04123)

24. GMP diphosphate 5 phospho alpha D ribosyltransferase, EC 2.4.2.22, 2.4.2.7, 2.4.2.8
   PRPP + Guanine → PPi + H+ + GMP  (cytosol)
   Genes: smc00719 or smc00945
   Note: PROTEIN_ASSOCIATION:(smc00719 or smc00945)

25. Guanosine 5'-monophosphate phosphohydrolase, EC 3.1.3.5
   H2O + GMP → Phosphate + Guanosine  (cytosol)
   Genes: smc04018
   Note: PROTEIN_ASSOCIATION:smc04018

26. Guanosine 3',5'-cyclic phosphate 5'-nucleotidohydrolase, EC 3.1.4.17, 3.1.4.35
   H2O + cGMP ⇌ H+ + GMP  (cytosol)
   Genes: smc02179
   Note: PROTEIN_ASSOCIATION:smc02179

27. ATP GMP phosphotransferase, EC 2.7.4.8
   H+ + ATP + GMP ⇌ ADP + GDP  (cytosol)
   Genes: (smb21170 or smc00577) or (smb21170 or smc00577)
   Note: PROTEIN_ASSOCIATION:((smb21170 or smc00577) or (smb21170 or smc00577))

28. Deoxyguanosine:orthophosphate ribosyltransferase, EC 2.4.2.1, 2.4.2.4
   Phosphate + Deoxyguanosine ⇌ deoxyribose-1-phosphate + Guanine  (cytosol)
   Genes: smc00850 or smc04123
   Note: PROTEIN_ASSOCIATION:(smc00850 or smc04123)

29. Guanine aminohydrolase, EC 3.5.4.3
   H+ + H2O + Guanine → NH3 + XAN  (cytosol)
   Genes: (smb20849 or smb21293) or smc04120
   Note: PROTEIN_ASSOCIATION:((smb20849 or smb21293) or smc04120)

30. XMP:pyrophosphate phosphoribosyltransferase, EC 2.4.2.22, 2.4.2.8
   PRPP + XAN → PPi + H+ + XMP  (cytosol)
   Genes: smc00719 or smc00945
   Note: PROTEIN_ASSOCIATION:(smc00719 or smc00945)

31. Xanthosine 5'-phosphate phosphohydrolase, EC 3.1.3.5
   H2O + XMP → Phosphate + Xanthosine  (cytosol)
   Genes: smc04018
   Note: PROTEIN_ASSOCIATION:smc04018

32. Xanthosine:orthophosphate ribosyltransferase, EC 2.4.2.-, 2.4.2.1
   Phosphate + Xanthosine ⇌ Ribose 1-phosphate + XAN  (cytosol)
   Genes: smc00850 or smc04123
   Note: PROTEIN_ASSOCIATION:(smc00850 or smc04123)

33. Adenosine phosphate alpha D ribosyltransferase, EC 2.4.2.1
   Phosphate + Adenosine ⇌ Ribose 1-phosphate + Adenine  (cytosol)
   Genes: smc04123 or smc00850
   Note: PROTEIN_ASSOCIATION:(smc04123 or smc00850)

34. AMP diphosphate phospho D ribosyltransferase, EC 2.4.2.7, 2.4.2.8
   PRPP + Adenine → PPi + H+ + AMP  (cytosol)
   Genes: smc02698
   Note: PROTEIN_ASSOCIATION:smc02698

35. Deoxyadenosine:orthophosphate ribosyltransferase, EC 2.4.2.1
   Phosphate + Deoxyadenosine ⇌ Adenine + deoxyribose-1-phosphate  (cytosol)
   Genes: smc00850 or smc04123
   Note: PROTEIN_ASSOCIATION:(smc00850 or smc04123)

36. Deoxyinosine:orthophosphate ribosyltransferase, EC 2.4.2.1, 2.4.2.4
   Phosphate + Deoxyinosine ⇌ HYXN + deoxyribose-1-phosphate  (cytosol)
   Genes: smc00850 or smc04123
   Note: PROTEIN_ASSOCIATION:(smc00850 or smc04123)

37. IMP:NAD+ oxidoreductase, EC 1.1.1.205
   IMP + H2O + NAD ⇌ H+ + NADH + XMP  (cytosol)
   Genes: sma0636 or smc00815
   Note: PROTEIN_ASSOCIATION:(sma0636 or smc00815)

38. 1-(5-Phospho-D-ribosyl)-5-amino-4-imidazolecarboxylate carboxy-lyase, EC 4.1.1.21
   H+ + 5'-Phosphoribosyl-4-carboxy-5-aminoimidazole → CO2 + AIR  (cytosol)
   Genes: (smc04001 and smc04002) or smc04002 or smc04001
   Note: PROTEIN_ASSOCIATION:((smc04001 and smc04002) or smc04002 or smc04001)

39. 2'-Deoxyguanosine 5'-monophosphate phosphohydrolase, EC 3.1.3.5
   H2O + dGMP → Phosphate + Deoxyguanosine  (cytosol)
   Genes: smc04018
   Note: PROTEIN_ASSOCIATION:smc04018

40. Allantoate amidinohydrolase, EC 3.5.3.4
   H2O + Allantoate ⇌ Ureidoglycolate + Urea  (cytosol)
   Genes: smb21283
   Note: PROTEIN_ASSOCIATION:smb21283

41. Urea amidohydrolase, EC 3.5.1.5
   2 H+ + H2O + Urea → CO2 + 2 NH3  (cytosol)
   Genes: (smc01941 and smc01837 and smc01939) or (smc01831 and smc01830 and smc01942 and smc01832)
   Note: PROTEIN_ASSOCIATION:((smc01941 and smc01837 and smc01939) or (smc01831 and smc01830 and smc01942 and smc01832))

42. S ureidoglycolate amidohydrolase decarboxylating, EC 3.5.1.116, 3.5.3.19
   2 H+ + H2O + Ureidoglycolate → CO2 + 2 NH3 + Glyoxalate  (cytosol)
   Genes: smb20677 or smb20873
   Note: PROTEIN_ASSOCIATION:(smb20677 or smb20873)

43. (S)-Ureidoglycolate:NADP+ oxidoreductase, EC 1.1.1.154
   NADP + Ureidoglycolate ⇌ H+ + NADPH + Oxalurate  (cytosol)
   Genes: sma1459 or sma1459
   Note: PROTEIN_ASSOCIATION:(sma1459 or sma1459)

44. (S)-Ureidoglycolate:NAD+ oxidoreductase, EC 1.1.1.154, 1.1.1.350
   NAD + Ureidoglycolate ⇌ H+ + NADH + Oxalurate  (cytosol)
   Genes: sma1459 or sma1459
   Note: PROTEIN_ASSOCIATION:(sma1459 or sma1459)

45. 5 phosphoribosylamine diphosphate phospho alpha D ribosyltransferase glutamate amidating, EC 2.4.2.14
   PRPP + H2O + L-Glutamine → PPi + H+ + L-Glutamate + 5-Phosphoribosylamine  (cytosol)
   Genes: smc00554 or smc00235
   Note: PROTEIN_ASSOCIATION:(smc00554 or smc00235)

46. 5-Phospho-D-ribosylamine:glycine ligase (ADP-forming), EC 6.3.4.13
   ATP + Glycine + 5-Phosphoribosylamine → H+ + ADP + Phosphate + GAR  (cytosol)
   Genes: smc00993
   Note: PROTEIN_ASSOCIATION:smc00993

47. ATP GDP phosphotransferase, EC 2.7.4.6
   ATP + GDP ⇌ ADP + GTP  (cytosol)
   Genes: smc00595
   Note: PROTEIN_ASSOCIATION:smc00595

48. Adenosine 5'-monophosphate phosphohydrolase, EC 3.1.3.5
   H2O + AMP → Phosphate + Adenosine  (cytosol)
   Genes: smc04018
   Note: PROTEIN_ASSOCIATION:smc04018

49. ATP:adenosine 5'-phosphotransferase, EC 2.7.1.20, 2.7.1.74
   ATP + Adenosine ⇌ H+ + ADP + AMP  (cytosol)
   Genes: smc02790
   Note: PROTEIN_ASSOCIATION:smc02790

50. Adenosine aminohydrolase, EC 3.5.4.4
   H+ + H2O + Adenosine → NH3 + Inosine  (cytosol)
   Genes: smc04120
   Note: PROTEIN_ASSOCIATION:smc04120

51. ATP:(d)GMP phosphotransferase, EC 2.7.4.12, 2.7.4.8
   H+ + ATP + dGMP ⇌ ADP + dGDP  (cytosol)
   Genes: (smc00577 or smb21170) or (smb21170 or smc00577)
   Note: PROTEIN_ASSOCIATION:((smc00577 or smb21170) or (smb21170 or smc00577))

52. ATP dGDP phosphotransferase, EC 2.7.4.6
   ATP + dGDP ⇌ ADP + dGTP  (cytosol)
   Genes: smc00595
   Note: PROTEIN_ASSOCIATION:smc00595

53. 1 5 Phosphoribosyl 5 amino 4 carboxyimidazole L aspartate ligase ADP forming, EC 6.3.2.6
   ATP + L-Aspartate + 5'-Phosphoribosyl-4-carboxy-5-aminoimidazole → H+ + ADP + Phosphate + SAICAR  (cytosol)
   Genes: smc00495 or smc00615
   Note: PROTEIN_ASSOCIATION:(smc00495 or smc00615)

54. ATP IDP phosphotransferase, EC 2.7.4.6
   ATP + IDP ⇌ ADP + ITP  (cytosol)
   Genes: smc00595
   Note: PROTEIN_ASSOCIATION:smc00595

55. ATP:sulfate adenylyltransferase, EC 2.7.7.4
   ATP + Sulfate ⇌ PPi + APS  (cytosol)
   Genes: (smb21223 or smc00091 or sma0855) or (smb21224 or smc00090 or sma0857)
   Note: PROTEIN_ASSOCIATION:((smb21223 or smc00091 or sma0855) or (smb21224 or smc00090 or sma0857))

56. ATP:adenylylsulfate 3'-phosphotransferase, EC 2.7.1.25
   ATP + APS ⇌ H+ + ADP + 3-phosphoadenylylsulfate  (cytosol)
   Genes: sma0857 or smb21224
   Note: PROTEIN_ASSOCIATION:(sma0857 or smb21224)

57. ATP GTP 3 diphosphotransferase, EC 2.7.6.5
   ATP + GTP ⇌ 2 H+ + AMP + Guanosine 5'-triphosphate,3'-diphosphate  (cytosol)
   Genes: smc02659
   Note: PROTEIN_ASSOCIATION:smc02659

58. ATP diphosphate lyase cyclizing 3 5 cyclic AMP forming, EC 4.6.1.1
   ATP → PPi + H+ + cAMP  (cytosol)
   Genes: (sma1046 or smb21258 or smc00621 or smb21086 or smb20776 or sma1789 or smb20257 or smb20300 or sma2357 or sma1045 or smb20707 or sma0579 or sma1103 or sma1591 or smc03985 or smc02285 or sma1583 or sma0664 or smb21257 or smb20539 or smc04307 or smc00339 or smc01491 or sma0464 or smc02176 or smc04292 or smc04172 or sma0570 or sma0601) or (smb21086 or smb20776 or sma1046 or smb21258 or smc00621 or sma2357 or sma1045 or smb20707 or sma0579 or sma1789 or smb20300 or smb20257 or smc02285 or sma1583 or sma0664 or sma1103 or sma1591 or smc03985 or smc04172 or sma0570 or sma0601 or smb20539 or smb21257 or smc04307 or smc01491 or smc00339 or sma0464 or smc04292 or smc02176)
   Note: PROTEIN_ASSOCIATION:((sma1046 or smb21258 or smc00621 or smb21086 or smb20776 or sma1789 or smb20257 or smb20300 or sma2357 or sma1045 or smb20707 or sma0579 or sma1103 or sma1591 or smc03985 or smc02285 or sma1583 or sma0664 or smb21257 or smb20539 or smc04307 or smc00339 or smc01491 or sma0464 or smc02176 or smc04292 or smc04172 or sma0570 or sma0601) or (smb21086 or smb20776 or sma1046 or smb21258 or smc00621 or sma2357 or sma1045 or smb20707 or sma0579 or sma1789 or smb20300 or smb20257 or smc02285 or sma1583 or sma0664 or sma1103 or sma1591 or smc03985 or smc04172 or sma0570 or sma0601 or

59. Adenosine 3',5'-phosphate 5'-nucleotidohydrolase, EC 3.1.4.17, 3.1.4.53
   H2O + cAMP ⇌ H+ + AMP  (cytosol)
   Genes: smc02179
   Note: PROTEIN_ASSOCIATION:smc02179

60. ATP dAMP phosphotransferase, EC 2.7.4.11, 2.7.4.3
   H+ + ATP + dAMP ⇌ ADP + dADP  (cytosol)
   Genes: smc01288
   Note: PROTEIN_ASSOCIATION:smc01288

61. ATP dADP phosphotransferase, EC 2.7.4.6
   ATP + dADP ⇌ ADP + dATP  (cytosol)
   Genes: smc00595
   Note: PROTEIN_ASSOCIATION:smc00595

62. 2',3'-Cyclic AMP 3'-nucleotidohydrolase, EC 3.1.4.16
   H2O + 2',3'-Cyclic AMP → H+ + 3'-AMP  (cytosol)
   Genes: smc04449
   Note: PROTEIN_ASSOCIATION:smc04449

63. 2',3'-Cyclic GMP 3'-nucleotidohydrolase, EC 3.1.4.16
   H2O + 2',3'-Cyclic GMP → H+ + Gp  (cytosol)
   Genes: smc04449
   Note: PROTEIN_ASSOCIATION:smc04449

64. 2'-Deoxyadenosine 5'-monophosphate phosphohydrolase, EC 3.1.3.5
   H2O + dAMP → Phosphate + Deoxyadenosine  (cytosol)
   Genes: smc04018
   Note: PROTEIN_ASSOCIATION:smc04018

65. Deoxyadenosine aminohydrolase, EC 3.5.4.4
   H+ + H2O + Deoxyadenosine → NH3 + Deoxyinosine  (cytosol)
   Genes: smc04120
   Note: PROTEIN_ASSOCIATION:smc04120

66. ATP:carbamate phosphotransferase, EC 2.7.2.2
   ATP + CO2 + NH3 ⇌ 2 H+ + ADP + Carbamoylphosphate  (cytosol)
   Genes: sma0697
   Note: PROTEIN_ASSOCIATION:sma0697

67. 5-Hydroxyisourate amidohydrolase, EC 3.5.2.17
   H2O + 5-Hydroxyisourate → H+ + 5-Hydroxy-2-oxo-4-ureido-2,5-dihydro-1H-imidazole-5-carboxylate  (cytosol)
   Genes: smc02166 or smc01361
   Note: PROTEIN_ASSOCIATION:(smc02166 or smc01361)

68. rxn04457
   5-Hydroxy-2-oxo-4-ureido-2,5-dihydro-1H-imidazole-5-carboxylate → CO2 + (R)-Allantoin  (cytosol)
   Genes: unknown gene
   Note: PROTEIN_ASSOCIATION:Unknown

69. 2 Deoxyguanosine 5 triphosphate oxydized thioredoxin 2 oxidoreductase, EC 1.17.4.2
   GTP + trdrd → H2O + trdox + dGTP  (cytosol)
   Genes: unknown gene
   Note: PROTEIN_ASSOCIATION:Unknown

70. 2 Deoxyadenosine 5 triphosphate oxydized thioredoxin 2 oxidoreductase, EC 1.17.4.2
   ATP + trdrd → H2O + trdox + dATP  (cytosol)
   Genes: unknown gene
   Note: PROTEIN_ASSOCIATION:Unknown